One subsystem of Generated by homology with MetaCyc database (JunGeng/Microbiota-D3), a genome-scale metabolic model of Bifidobacterium catenulatum DSM 16992 = JCM 1194 = LMG 11043: 4 reactions and 3 genes.

1. isopentenyl-diphosphate:NAD(P)+ oxidoreductase, EC 1.17.7.4
   (E)-4-hydroxy-3-methylbut-2-en-1-yl diphosphate + 2 H+ + 2 Reduced-ferredoxins => isopentenyl diphosphate + 2 Oxidized-ferredoxins + H2O  (system)
   Genes: WP_003834360.1

2. dimethylallyl-diphosphate:NAD(P)+ oxidoreductase, EC 1.17.7.4
   (E)-4-hydroxy-3-methylbut-2-en-1-yl diphosphate + 2 H+ + 2 Reduced-ferredoxins => dimethylallyl diphosphate + 2 Oxidized-ferredoxins + H2O  (system)
   Genes: WP_003834360.1

3. 1-deoxy-D-xylulose-5-phosphate synthase;1-deoxy-D-xylulose 5-phosphate synthase;1-deoxyxylulose-5-phosphate synthase, EC 2.2.1.7
   D-glyceraldehyde 3-phosphate + H+ + pyruvate => CO2 + 1-deoxy-D-xylulose 5-phosphate  (system)
   Genes: BBCT_RS02605 [WP_003836412.1]

4. 1-deoxy-D-xylulose 5-phosphate reductoisomerase;1-deoxy-D-ribulose 5-phosphate reductoisomerase, EC 1.1.1.267
   2-C-methyl-D-erythritol 4-phosphate + NADP+ <=> 1-deoxy-D-xylulose 5-phosphate + NADPH + H+  (system)
   Genes: dxr [WP_003834237.1]

Subsystem: methylerythritol phosphate pathway II